Nitrogen metabolism - Campylobacter fetus subsp. testudinum 03-427
KEGG pathway camp00910
Organism: Campylobacter fetus subsp. testudinum 03-427 (Prokaryotes > Bacteria > Campylobacterota > Campylobacter)
Projected from a reference pathway through KEGG orthologs, so not all of it need apply to this organism.
Class: Metabolism > Energy metabolism

The biological process of the nitrogen cycle is a complex interplay among different microorganisms catalyzing different reactions, where nitrogen is found in various oxidation states ranging from +5 in nitrate to -3 in ammonia. The core nitrogen cycle involves four reduction pathways and two oxidation pathways. Nitrogen fixation is the process of reducing atmospheric molecular nitrogen to ammonia, a biologically useful reduced form incorporated into amino acids and other vital compounds. The ability of fixing atmospheric nitrogen by the nitrogenase enzyme complex is present in restricted prokaryotes (diazotrophs). The other reduction pathways are assimilatory nitrate reduction and dissimilatory nitrate reduction both for conversion to ammonia, and denitrification. Denitrification is a respiration in which nitrate or nitrite is reduced as a terminal electron acceptor under low oxygen or anoxic conditions, producing gaseous nitrogen compounds (N2, NO and N2O) to the atmosphere. The two oxidation pathways are nitrification and anaerobic ammonium oxidation (anammox). Nitrification is the oxidation of ammonia (NH3) with oxygen into nitrite followed by the oxidation of nitrite into nitrate. The first step is performed by ammonia-oxidizing microorganisms (e.g., Nitrosomonas and Nitrosococcus) and the second step by nitrite-oxidizing microorganisms (e.g., Nitrobacter). Anammox is a biochemical process of oxidizing ammonium (NH4+) into dinitrogen gas (N2) using nitrite as an electron acceptor. It occurs in the anammoxosome, a membrane bound compartment inside the cytoplasm, of anammox bacteria (e.g., Planctomycetes).

Dissimilatory nitrate reduction, nitrate => ammonia (module M00530, complete in this genome):
(1) Nitrate => Nitrite. Nitrite + Acceptor + H2O <=> Nitrate + Reduced acceptor (R00798, EC 1.7.99.-). Catalysed by nitrate reductase (cytochrome): napA (CFT03427_1139); nitrate reductase (cytochrome), electron transfer subunit: napB (CFT03427_1136). Alternatively: 2 Ferrocytochrome + Nitrate <=> 2 Ferricytochrome + Nitrite + H2O (R03071, EC 1.9.6.1). Catalysed by nitrate reductase (cytochrome): napA.
(2) Nitrite => Ammonia. Ammonia + 2 H2O + 6 Ferricytochrome c <=> Nitrite + 6 Ferrocytochrome c + 6 H+ (R05712, EC 1.7.2.2). Catalysed by nitrite reductase (cytochrome c-552): nrfA (CFT03427_1221); cytochrome c nitrite reductase small subunit: nrfH (CFT03427_1220).

Further reactions:
- Hydroxylamine => Nitrite. Hydroxylamine + H2O + 4 Ferricytochrome c <=> Nitrite + 4 Ferrocytochrome c + 5 H+ (R10164, EC 1.7.2.6). Catalysed by hydroxylamine dehydrogenase: CFT03427_0792.
- Nitrous oxide => Nitrogen. Nitrogen + 2 Ferricytochrome c + H2O <=> Nitrous oxide + 2 Ferrocytochrome c + 2 H+ (R02804, EC 1.7.2.4). Catalysed by nitrous-oxide reductase: nosZ (CFT03427_0449).
- Ammonia => L-Glutamine. ATP + L-Glutamate + Ammonia <=> ADP + Orthophosphate + L-Glutamine (R00253, EC 6.3.1.2). Catalysed by glutamine synthetase: glnA (CFT03427_1033).
- L-Glutamate <=> Ammonia. L-Glutamate + NADP+ + H2O <=> 2-Oxoglutarate + Ammonia + NADPH + H+ (R00248, EC 1.4.1.13, 1.4.1.4). Catalysed by glutamate dehydrogenase (NADP+): gdhA (CFT03427_1514); glutamate synthase (NADPH) large chain: gltB (CFT03427_1448); glutamate synthase (NADPH) small chain: gltD (CFT03427_1447).
- L-Glutamine => L-Glutamate. 2 L-Glutamate + NADP+ <=> L-Glutamine + 2-Oxoglutarate + NADPH + H+ (R00114, EC 1.4.1.13). Catalysed by glutamate synthase (NADPH) large chain: gltB; glutamate synthase (NADPH) small chain: gltD.
- CO2 => HCO3-. HCO3- + H+ <=> CO2 + H2O (R10092, EC 4.2.1.1). Catalysed by carbonic anhydrase: cynT (CFT03427_1681).
- Hydroxylamine => Ammonia. Ammonia + NAD+ + H2O <=> Hydroxylamine + NADH + H+ (R00143, EC 1.7.99.1). Catalysed by hydroxylamine reductase: CFT03427_0911.
- 2-Nitropropane => Nitrite. Ethylnitronate + Oxygen + Reduced FMN <=> Acetaldehyde + Nitrite + FMN + H2O (R00025, EC 1.13.12.16). Catalysed by nitronate monooxygenase: npd (CFT03427_1181).
- Nitrile => Ammonia. Nitrile + 2 H2O <=> Carboxylate + Ammonia (R00540, EC 3.5.5.1). Catalysed by nitrilase: CFT03427_0618.

Modules complete in this genome:
- Dissimilatory nitrate reduction, nitrate => ammonia (M00530)
